Path2Models BMID000000140667: Butirosin and neomycin biosynthesis
Organism: Desulfotomaculum acetoxidans (strain ATCC 49208 / DSM 771 / VKM B-1644)
3 reactions and 10 genes.
The model assigns no subsystems; reactions are grouped by the KEGG pathway of their KEGG reaction, so a group may be only a fragment of its pathway. Arrows are two-way because the pipeline did not curate directions.

1. ATP:D-glucose 6-phosphotransferase (MNXR2720_i), EC 2.7.1.1, 2.7.1.2
   H(+) + beta-D-glucose 6-phosphate(2-) + ADP ⇌ ATP + D-glucopyranose  (intracellular)
   Genes: Dtox_3946

2. FMNH2:NADP+ oxidoreductase (MNXR55424_i), EC 1.5.1.-, 1.5.1.29, 1.5.1.38, 1.5.1.39
   2 H(+) + flavin mononucleotide + NADPH ⇌ FMNH2 + NADP(+)  (intracellular)
   Genes: MetaCyc_GHUF_2073_MONOMER or MetaCyc_GHUF_2183_MONOMER or MetaCyc_GHUF_2395_MONOMER or MetaCyc_GHUF_3068_MONOMER or MetaCyc_GHUF_3114_MONOMER

3. FMNH2:NAD+ oxidoreductase (MNXR55427_i), EC 1.5.1.-, 1.5.1.29, 1.5.1.39, 1.5.1.41, 1.5.1.42
   2 H(+) + NADH(2-) + flavin mononucleotide ⇌ FMNH2 + NAD(+)  (intracellular)
   Genes: MetaCyc_GHUF_1979_MONOMER or MetaCyc_GHUF_1996_MONOMER or MetaCyc_GHUF_4373_MONOMER or MetaCyc_GHUF_4374_MONOMER